# beta-Lactam resistance - Alteromonas macleodii Black Sea 11
KEGG pathway amk01501
Organism: Alteromonas macleodii Black Sea 11 (Prokaryotes > Bacteria > other Gammaproteobacteria > Alteromonas)
The steps and any description are KEGG's general ones. This genome's genes are matched to them by orthology.
Class: Human Diseases > Drug resistance: antimicrobial

The beta-lactam antibiotics are the most widely used group of antibiotics, which exert their effect by interfering with the structural crosslinking of peptidoglycans in bacterial cell walls. Over the past decades, a rapid increase in the number of beta-lactam-resistant clinical isolates is observed. Bacterial resistance to beta-lactam antibiotics can be achieved by any of the following strategies: producing inactivating enzymes called beta-lactamases, altering the beta-lactam targets of penicillin-binding proteins (PBPs), reducing transport of beta-lactams into the periplasmic space via changes in porins, and using the mechanisms for exclusion of beta-lactams by way of efflux pumps. Resistance may result from intrinsic properties of organisms, through gene mutations, and through plasmid- and transposon-specified genes.

Interactions and regulation (reference wiring, genes placed by orthology)
- Key: -> activation, -| inhibition, => induced expression, =| repressed expression, --- binding, -+- dissociation, ..> indirect effect, -/- lost interaction, ... state change.
- AMBLS11_02435 [nagZ]/AMBLS11_07520 [nagZ] -| AMBLS11_13450 [blaI] (indirect effect)
- AMBLS11_17815 [ampC] -| beta-Lactam antibiotics
- beta-Lactam antibiotics -| AMBLS11_02040 [mrcA]; AMBLS11_08465 [mrdA]; AMBLS11_14070 [ftsI]; the complex of AMBLS11_00665 [acrB] group (AMBLS11_00665 [acrB], AMBLS11_03100 [acrB], AMBLS11_03820 [acrB], AMBLS11_05940 [acrB], AMBLS11_10530 [acrB], AMBLS11_17420 [acrB]) + AMBLS11_00660 [acrA] group (AMBLS11_00660 [acrA], AMBLS11_03095 [acrA], AMBLS11_03815 [acrA], AMBLS11_05945 [acrA], AMBLS11_10525 [acrA], AMBLS11_17415 [acrA]) + AMBLS11_02825 [tolC]/AMBLS11_02155 [oprM]/AMBLS11_03825 [oprM]
- beta-Lactam antibiotics -> AMBLS11_02750 [ampG] (indirect effect)
- beta-Lactam antibiotics -> AMBLS11_13455 [blaR1]
- AMBLS11_13455 [blaR1] -| AMBLS11_13450 [blaI]
- AMBLS11_02750 [ampG] -> AMBLS11_02435 [nagZ]/AMBLS11_07520 [nagZ] (indirect effect)

Genes
- AMBLS11_02750: putative muropeptide transport protein [K08218]
- AMBLS11_02435: beta-hexosaminidase A [K01207; EC 3.2.1.52]
- AMBLS11_07520: beta-hexosaminidase [K01207; EC 3.2.1.52]
- AMBLS11_17815: beta-lactamase [K01467; EC 3.5.2.6]
- AMBLS11_13455: TonB-like protein [K02172]
- AMBLS11_13450: BlaI family transcriptional regulator [K02171]
- AMBLS11_00660: acriflavine resistance protein a [K03585]
- AMBLS11_03095: HlyD family secretion protein [K03585]
- AMBLS11_03815: secretion protein HlyD [K03585]
- AMBLS11_05945: RND family efflux system membrane fusion protein [K03585]
- AMBLS11_10525: HlyD family secretion protein [K03585]
- AMBLS11_17415: RND family efflux transporter MFP subunit [K03585]
- AMBLS11_00665: acriflavine resistance protein B [K18138]
- AMBLS11_03100: RND family efflux transporter [K18138]
- AMBLS11_03820: hydrophobe/amphiphile efflux-1 (HAE1) family transporter [K18138]
- AMBLS11_05940: RND family efflux transporter [K18138]
- AMBLS11_10530: AcrB/AcrD/AcrF family protein [K18138]
- AMBLS11_17420: AcrB/AcrD/AcrF family protein [K18138]
- AMBLS11_02155: putative outer membrane efflux protein [K18139]
- AMBLS11_03825: NodT family RND efflux system outer membrane lipoprotein [K18139]
- AMBLS11_02825: outer membrane channel protein [K12340]
- AMBLS11_02040: bifunctional murein transglycosylase/transpeptidase [K05366; EC 2.4.99.28, 3.4.16.4]
- AMBLS11_08465: cell elongation-specific transpeptidase [K05515; EC 3.4.16.4]
- AMBLS11_14070: peptidoglycan synthetase FtsI [K03587; EC 3.4.16.4]
